Path2Models BMID000000141834: Purine metabolism
Organism: Corynebacterium diphtheriae (strain INCA 402)
79 reactions and 92 genes.
The model assigns no subsystems; reactions are grouped by the KEGG pathway of their KEGG reaction, so a group may be only a fragment of its pathway. Arrows are two-way because the pipeline did not curate directions.

1. ATP:pyruvate 2-O-phosphotransferase, EC 2.7.1.40
   pyruvate + ATP <-> H(+) + ADP + phosphoenolpyruvate  (intracellular)
   Genes: CDB402_1458 or CDB402_1671 or MetaCyc_GI1X_1489_MONOMER
   KEGG R00200

2. GTP:pyruvate 2-O-phosphotransferase, EC 2.7.1.40
   H(+) + pyruvate + GTP <-> H(+) + GDP(2-) + phosphoenolpyruvate  (intracellular)
   Genes: CDB402_1458 or CDB402_1671
   KEGG R00430

3. 2'-Deoxyguanosine 5'-diphosphate:oxidized-thioredoxin 2'-oxidoreductase, EC 1.17.4.1
   thioredoxin + GDP(2-) <-> thioredoxin disulfide + H2O + dGDP  (intracellular)
   Genes: CDB402_1731 or CDB402_1733 or CDB402_1790
   KEGG R02019

4. ATP:dGMP phosphotransferase, EC 2.7.4.12, 2.7.4.8
   dGDP + ADP <-> ATP + dGMP(2-)  (intracellular)
   Genes: CDB402_1232
   KEGG R02090

5. 2'-Deoxyguanosine 5'-triphosphate diphosphohydrolase, EC 3.5.4.25, 3.6.1.-, 3.6.1.19, 3.6.1.23, 3.6.1.55, 3.6.1.56
   H2O + dGTP(3-) <-> H(+) + diphosphate(3-) + dGMP(2-)  (intracellular)
   Genes: CDB402_0794 or CDB402_1715
   KEGG R01855

6. 5-phosphoribosylamine:diphosphate phospho-alpha-D-ribosyltransferase (glutamate-amidating), EC 2.4.2.14
   H2O + L-glutamine zwitterion + 5-phosphoribosyl diphosphate <-> diphosphate(3-) + 5-phosphonato-D-ribosylaminium(1-) + L-glutamate  (intracellular)
   Genes: CDB402_1785 or MetaCyc_GI1X_1832_MONOMER
   KEGG R01072

7. Xanthosine-5'-phosphate:L-glutamine amido-ligase (AMP-forming), EC 6.3.4.1, 6.3.5.2
   H2O + 5'-xanthylate(2-) + ATP + L-glutamine zwitterion <-> 2 H(+) + diphosphate(3-) + GMP(3-) + AMP + L-glutamate  (intracellular)
   Genes: CDB402_0503 or CDB402_1190 or MetaCyc_GI1X_520_MONOMER or MetaCyc_GI1X_1219_MONOMER
   KEGG R01231

8. 5'-Phosphoribosylformylglycinamide:L-glutamine amido-ligase (ADP-forming), EC 6.3.5.3
   H2O + ATP + L-glutamine zwitterion + N(2)-formyl-N(1)-(5-phospho-D-ribosyl)glycinamide(2-) <-> H(+) + 2-(Formamido)-N1-(5-prime-phosphoribosyl)acetamidine + ADP + L-glutamate + phosphate  (intracellular)
   Genes: CDB402_1985 or MetaCyc_GI1X_2035_MONOMER
   KEGG R04463

9. 2-(Formamido)-N1-(5-phosphoribosyl)acetamidine cyclo-ligase (ADP-forming), EC 6.3.3.1
   H(+) + ATP + 2-(Formamido)-N1-(5-prime-phosphoribosyl)acetamidine <-> H(+) + 5-amino-1-(5-phosphonato-D-ribosyl)imidazol-3-ium + ADP + phosphate  (intracellular)
   Genes: CDB402_1784 or MetaCyc_GI1X_1831_MONOMER
   KEGG R04208

10. 5-amino-1-(5-phospho-D-ribosyl)imidazole:carbon-dioxide ligase (ADP-forming), EC 6.3.4.18
   2 H(+) + 5-carboxylatoamino-1-(5-O-phosphonato-D-ribosyl)imidazole(3-) + ADP + phosphate <-> ATP + 5-amino-1-(5-phosphonato-D-ribosyl)imidazol-3-ium + bicarbonate  (intracellular)
   Genes: CDB402_0577 or MetaCyc_GI1X_592_MONOMER
   KEGG R07404

11. 1-(5-phospho-D-ribosyl)-5-amino-4-imidazolecarboxylate carboxy-lyase, EC 4.1.1.21
   2 H(+) + 5-amino-1-(5-phosphonato-D-ribosyl)imidazole-4-carboxylate <-> CO(2) + 5-amino-1-(5-phosphonato-D-ribosyl)imidazol-3-ium  (intracellular)
   Genes: MetaCyc_GI1X_592_MONOMER or MetaCyc_GI1X_593_MONOMER
   KEGG R04209

12. ATP:carbamate phosphotransferase, EC 2.7.2.2
   2 H(+) + carbamoyl phosphate(2-) + ADP <-> CO(2) + NH4(+) + ATP  (intracellular)
   KEGG R00150

13. Deoxyadenosine aminohydrolase, EC 3.5.4.17, 3.5.4.4
   H(+) + H2O + 2'-deoxyadenosine <-> NH4(+) + 2'-deoxyinosine  (intracellular)
   Genes: CDB402_0550
   KEGG R02556

14. Deoxyinosine:orthophosphate ribosyltransferase, EC 2.4.2.1, 2.4.2.4
   hypoxanthine + 2-deoxy-alpha-D-ribose 1-phosphate(2-) <-> phosphate + 2'-deoxyinosine  (intracellular)
   Genes: CDB402_0187
   KEGG R02748

15. Adenosine aminohydrolase, EC 3.5.4.4
   H(+) + H2O + adenosine <-> NH4(+) + inosine  (intracellular)
   Genes: CDB402_0550
   KEGG R01560

16. inosine:phosphate alpha-D-ribosyltransferase, EC 2.4.2.1, 2.4.2.15, 2.4.2.44
   hypoxanthine + alpha-D-ribose 1-phosphate(2-) <-> inosine + phosphate  (intracellular)
   Genes: CDB402_0187
   KEGG R01863

17. Inosine ribohydrolase, EC 3.2.2.1, 3.2.2.2, 3.2.2.8
   H2O + inosine <-> hypoxanthine + beta-D-ribose  (intracellular)
   Genes: CDB402_1642
   KEGG R01770

18. Adenosine ribohydrolase, EC 3.2.2.1, 3.2.2.7, 3.2.2.8
   H2O + adenosine <-> adenine + beta-D-ribose  (intracellular)
   Genes: CDB402_1642 or CDB402_0187
   KEGG R01245

19. Guanosine ribohydrolase, EC 3.2.2.1, 3.2.2.2, 3.2.2.8
   H2O + guanosine <-> guanine + beta-D-ribose  (intracellular)
   Genes: CDB402_1642
   KEGG R01677

20. Xanthosine ribohydrolase, EC 3.2.2.1
   H2O + xanthosine <-> 9H-xanthine + beta-D-ribose  (intracellular)
   Genes: CDB402_1642
   KEGG R02143

21. Xanthosine:orthophosphate ribosyltransferase, EC 2.4.2.-, 2.4.2.1
   9H-xanthine + alpha-D-ribose 1-phosphate(2-) <-> xanthosine + phosphate  (intracellular)
   Genes: CDB402_0187 or MetaCyc_GI1X_198_MONOMER
   KEGG R02297

22. Xanthosine 5'-phosphate phosphohydrolase, EC 3.1.3.5
   H2O + 5'-xanthylate(2-) <-> xanthosine + phosphate  (intracellular)
   KEGG R02719

23. XMP:pyrophosphate phosphoribosyltransferase, EC 2.4.2.22, 2.4.2.8
   9H-xanthine + 5-phosphoribosyl diphosphate <-> diphosphate(3-) + 5'-xanthylate(2-)  (intracellular)
   Genes: CDB402_1862 or MetaCyc_GI1X_1960_MONOMER
   KEGG R02142

24. ATP:polynucleotide adenylyltransferase, EC 2.7.7.19, 2.7.7.48, 2.7.7.6
   ATP + A 3'-phosphopolynucleotide <-> diphosphate(3-) + A 3'-phosphopolynucleotide  (intracellular)
   Genes: CDB402_0360 or CDB402_0361 or CDB402_0458 or CDB402_1231
   KEGG R00435

25. polyribonucleotide:phosphate adenylyltransferase, EC 2.7.7.8
   A 3'-phosphopolynucleotide + phosphate <-> A 3'-phosphopolynucleotide + ADP  (intracellular)
   Genes: CDB402_1377
   KEGG R00437

26. polyribonucleotide:phosphate guanylyltransferase, EC 2.7.7.8
   A 3'-phosphopolynucleotide + phosphate <-> GDP(2-) + A 3'-phosphopolynucleotide  (intracellular)
   Genes: CDB402_1377
   KEGG R00439

27. GTP:RNA guanylyltransferase (DNA-directed), EC 2.7.7.48, 2.7.7.6
   A 3'-phosphopolynucleotide + GTP <-> diphosphate(3-) + A 3'-phosphopolynucleotide  (intracellular)
   Genes: CDB402_0360 or CDB402_0361 or CDB402_0458 or CDB402_1231
   KEGG R00441

28. Deoxyadenosine 5'-triphosphate:DNA deoxynucleotidyltransferase (DNA-directed), EC 2.7.7.7
   diphosphate(3-) + DNA <-> dATP + DNA  (intracellular)
   Genes: CDB402_0002 or CDB402_0176 or CDB402_0182 or CDB402_0255 or CDB402_0952 or CDB402_0987 or CDB402_1033 or CDB402_1477 or CDB402_1484 or CDB402_1657
   KEGG R00375

29. 2'-Deoxyadenosine 5'-triphosphate:oxydized-thioredoxin 2'-oxidoreductase, EC 1.17.4.2
   thioredoxin + ATP <-> thioredoxin disulfide + H2O + dATP  (intracellular)
   Genes: CDB402_0378
   KEGG R02014

30. ATP:dADP phosphotransferase, EC 2.7.4.6
   ATP + dADP <-> dATP + ADP  (intracellular)
   Genes: CDB402_1671 or CDB402_1458 or MetaCyc_GI1X_1703_MONOMER
   KEGG R01137

31. dATP:pyruvate 2-O-phosphotransferase, EC 2.7.1.40
   pyruvate + dATP <-> H(+) + dADP + phosphoenolpyruvate  (intracellular)
   Genes: CDB402_1458 or CDB402_1671
   KEGG R01138

32. 2'-Deoxyadenosine 5'-diphosphate:oxidized-thioredoxin 2'-oxidoreductase, EC 1.17.4.1
   thioredoxin + ADP <-> thioredoxin disulfide + H2O + dADP  (intracellular)
   Genes: CDB402_1731 or CDB402_1733 or CDB402_1790 or MetaCyc_GI1X_1769_MONOMER or MetaCyc_GI1X_1771_MONOMER or MetaCyc_GI1X_1837_MONOMER
   KEGG R02017

33. ATP:dAMP phosphotransferase, EC 2.7.4.11, 2.7.4.3
   dADP + ADP <-> ATP + dAMP  (intracellular)
   Genes: CDB402_0450
   KEGG R01547

34. 2'-Deoxyguanosine 5'-triphosphate:oxydized-thioredoxin 2'-oxidoreductase, EC 1.17.4.2
   thioredoxin + GTP <-> thioredoxin disulfide + H2O + dGTP(3-)  (intracellular)
   Genes: CDB402_0378
   KEGG R02020

35. ATP:dGDP phosphotransferase, EC 2.7.4.6
   H(+) + ATP + dGDP <-> dGTP(3-) + ADP  (intracellular)
   Genes: CDB402_1671 or CDB402_1458 or MetaCyc_GI1X_1703_MONOMER
   KEGG R01857

36. Deoxyguanosine 5'-triphosphate:DNA deoxynucleotidyltransferase (DNA-directed), EC 2.7.7.7
   diphosphate(3-) + DNA <-> dGTP(3-) + DNA  (intracellular)
   Genes: CDB402_0002 or CDB402_0176 or CDB402_0182 or CDB402_0255 or CDB402_0952 or CDB402_0987 or CDB402_1033 or CDB402_1477 or CDB402_1484 or CDB402_1657
   KEGG R00376

37. dGTP triphosphohydrolase, EC 3.1.5.1
   H2O + dGTP(3-) <-> H(+) + triphosphate(4-) + 2'-deoxyguanosine  (intracellular)
   Genes: CDB402_1593 or MetaCyc_GI1X_1626_MONOMER
   KEGG R01856

38. Deoxyguanosine:orthophosphate ribosyltransferase, EC 2.4.2.1, 2.4.2.4
   guanine + 2-deoxy-alpha-D-ribose 1-phosphate(2-) <-> 2'-deoxyguanosine + phosphate  (intracellular)
   Genes: CDB402_0187
   KEGG R01969

39. dGTP:pyruvate 2-O-phosphotransferase, EC 2.7.1.40
   pyruvate + dGTP(3-) <-> H(+) + dGDP + phosphoenolpyruvate  (intracellular)
   Genes: CDB402_1458 or CDB402_1671
   KEGG R01858

40. AMP:diphosphate phospho-D-ribosyltransferase, EC 2.4.2.7, 2.4.2.8
   adenine + 5-phosphoribosyl diphosphate <-> diphosphate(3-) + AMP  (intracellular)
   Genes: CDB402_1267 or MetaCyc_GI1X_1296_MONOMER
   KEGG R00190

41. Xanthosine-5'-phosphate:ammonia ligase (AMP-forming), EC 6.3.4.1, 6.3.5.2
   2 H(+) + diphosphate(3-) + GMP(3-) + AMP <-> NH4(+) + 5'-xanthylate(2-) + ATP  (intracellular)
   Genes: CDB402_0503 or CDB402_1190 or MetaCyc_GI1X_520_MONOMER
   KEGG R01230

42. IMP:NAD+ oxidoreductase, EC 1.1.1.205
   H(+) + NADH(2-) + 5'-xanthylate(2-) <-> IMP(2-) + H2O + NAD(+)  (intracellular)
   Genes: CDB402_0489 or CDB402_0490 or MetaCyc_GI1X_506_MONOMER or MetaCyc_GI1X_507_MONOMER
   KEGG R01130

43. IMP:L-aspartate ligase (GDP-forming), EC 6.3.4.4
   H(+) + IMP(2-) + L-aspartate(1-) + GTP <-> 2 H(+) + GDP(2-) + N(6)-(1,2-dicarboxylatoethyl)-AMP(4-) + phosphate  (intracellular)
   Genes: CDB402_1917 or MetaCyc_GI1X_1964_MONOMER
   KEGG R01135

44. N6-(1,2-dicarboxyethyl)AMP AMP-lyase (fumarate-forming), EC 4.3.2.2
   AMP + fumarate(2-) <-> N(6)-(1,2-dicarboxylatoethyl)-AMP(4-)  (intracellular)
   Genes: CDB402_1795 or MetaCyc_GI1X_1842_MONOMER
   KEGG R01083

45. ATP:GMP phosphotransferase, EC 2.7.4.8
   H(+) + GMP(3-) + ATP <-> GDP(2-) + ADP  (intracellular)
   Genes: CDB402_1232 or MetaCyc_GI1X_1261_MONOMER
   KEGG R00332

46. ATP:GDP phosphotransferase, EC 2.7.4.6, 2.7.4.8
   H(+) + GTP + ADP <-> ATP + GDP(2-)  (intracellular)
   Genes: CDB402_1671 or CDB402_1458 or MetaCyc_GI1X_1703_MONOMER
   KEGG R00330

47. GTP phosphohydrolase, EC 3.6.1.15, 3.6.1.3, 3.6.1.5, 3.6.5.-, 3.6.5.1, 3.6.5.2, 3.6.5.3, 3.6.5.4, 3.6.5.5, 3.6.5.6, 3.6.5.n1
   H(+) + H2O + GTP <-> H(+) + GDP(2-) + phosphate  (intracellular)
   Genes: MetaCyc_GI1X_400_MONOMER
   KEGG R00335

48. guanosine-3',5'-bis(diphosphate) 3'-diphosphohydrolase, EC 3.1.7.2
   H(+) + guanosine 3',5'-bis(diphosphate) + H2O <-> diphosphate(3-) + GDP(2-)  (intracellular)
   Genes: MetaCyc_GI1X_1295_MONOMER
   KEGG R00336

49. IMP:diphosphate phospho-D-ribosyltransferase, EC 2.4.2.8
   hypoxanthine + 5-phosphoribosyl diphosphate <-> diphosphate(3-) + IMP(2-)  (intracellular)
   Genes: CDB402_1862 or MetaCyc_GI1X_1910_MONOMER
   KEGG R01132

50. Inosine 5'-triphosphate pyrophosphohydrolase, EC 3.6.1.-, 3.6.1.19, 3.6.1.8
   H2O + ITP(3-) <-> H(+) + diphosphate(3-) + IMP(2-)  (intracellular)
   Genes: CDB402_0794 or CDB402_1715
   KEGG R00720

51. IMP 1,2-hydrolase (decyclizing), EC 2.1.2.3, 3.5.4.10
   IMP(2-) + H2O <-> 5-formamido-1-(5-phospho-D-ribosyl)imidazole-4-carboxamide(2-)  (intracellular)
   Genes: CDB402_0726 or MetaCyc_GI1X_745_MONOMER
   KEGG R01127

52. 10-Formyltetrahydrofolate:5'-phosphoribosyl-5-amino-4-imidazolecarboxamide formyltransferase, EC 2.1.2.3
   10-formyltetrahydrofolate(2-) + 5-amino-1-(5-phospho-D-ribosyl)imidazole-4-carboxamide(2-) <-> 5-formamido-1-(5-phospho-D-ribosyl)imidazole-4-carboxamide(2-) + (6S)-5,6,7,8-tetrahydrofolate  (intracellular)
   Genes: CDB402_0726 or CDB402_0725 or CDB402_1162 or CDB402_1912 or MetaCyc_GI1X_745_MONOMER
   KEGG R04560

53. 5-formaminoimidazole-4-carboxamide-1-beta-D-ribofuranosyl 5'-monophosphate synthetase, EC 6.3.4.-
   ATP + 5-amino-1-(5-phospho-D-ribosyl)imidazole-4-carboxamide(2-) + formate <-> 5-formamido-1-(5-phospho-D-ribosyl)imidazole-4-carboxamide(2-) + ADP + phosphate  (intracellular)
   Genes: CDB402_0726
   KEGG R06975

54. 10-Formyltetrahydrofolate:5'-phosphoribosylglycinamide formyltransferase, EC 2.1.2.2
   H(+) + N(2)-formyl-N(1)-(5-phospho-D-ribosyl)glycinamide(2-) + (6S)-5,6,7,8-tetrahydrofolate <-> 10-formyltetrahydrofolate(2-) + N(1)-(5-phospho-D-ribosyl)glycinamide(1-)  (intracellular)
   Genes: CDB402_0725 or CDB402_1912 or CDB402_0726 or CDB402_1162 or MetaCyc_GI1X_1959_MONOMER or MetaCyc_GI1X_744_MONOMER
   KEGG R04325

55. 5-Phospho-D-ribosylamine:glycine ligase (ADP-forming), EC 6.3.4.13
   H(+) + N(1)-(5-phospho-D-ribosyl)glycinamide(1-) + ADP + phosphate <-> glycine + ATP + 5-phosphonato-D-ribosylaminium(1-)  (intracellular)
   Genes: CDB402_1799 or MetaCyc_GI1X_1846_MONOMER
   KEGG R04144

56. 5'-Inosinate phosphoribohydrolase, EC 3.2.2.12
   hypoxanthine + D-ribose 5-phosphate <-> IMP(2-) + H2O  (intracellular)
   Genes: CDB402_1862
   KEGG R01128

57. GMP:diphosphate 5-phospho-alpha-D-ribosyltransferase, EC 2.4.2.22, 2.4.2.7, 2.4.2.8
   guanine + 5-phosphoribosyl diphosphate <-> diphosphate(3-) + GMP(3-)  (intracellular)
   Genes: CDB402_1862 or CDB402_1267 or MetaCyc_GI1X_1910_MONOMER
   KEGG R01229

58. GTP diphosphohydrolase (diphosphate-forming), EC 3.5.4.25, 3.6.1.19, 3.6.1.55, 3.6.1.8, 3.6.1.9
   H2O + GTP <-> H(+) + diphosphate(3-) + GMP(3-)  (intracellular)
   Genes: CDB402_0794 or CDB402_1715
   KEGG R00426

59. XTP pyrophosphohydrolase, EC 3.6.1.-, 3.6.1.19
   H(+) + diphosphate(3-) + 5'-xanthylate(2-) <-> XTP(3-) + H2O  (intracellular)
   Genes: CDB402_0794 or CDB402_1715
   KEGG R02720

60. 2'-Deoxyinosine-5'-triphosphate pyrophosphohydrolase, EC 3.6.1.-, 3.6.1.19
   dITP + H2O <-> H(+) + diphosphate(3-) + dIMP  (intracellular)
   Genes: CDB402_0794 or CDB402_1715
   KEGG R03531

61. 1-(5'-Phosphoribosyl)-5-amino-4-imidazolecarboxamide:pyrophosphate phosphoribosyltransferase, EC 2.4.2.7
   5-phosphoribosyl diphosphate + 5-amino-4-imidazolecarboxyamide <-> diphosphate(3-) + 5-amino-1-(5-phospho-D-ribosyl)imidazole-4-carboxamide(2-)  (intracellular)
   Genes: CDB402_1267
   KEGG R04378

62. 1-(5'-Phosphoribosyl)-5-amino-4-(N-succinocarboxamide)-imidazole AMP-lyase, EC 4.3.2.2
   (2S)-2-[5-amino-1-(5-O-phosphonato-beta-D-ribosyl)imidazole-4-carboxamido]succinate <-> 5-amino-1-(5-phospho-D-ribosyl)imidazole-4-carboxamide(2-) + fumarate(2-)  (intracellular)
   Genes: CDB402_1795 or MetaCyc_GI1X_1842_MONOMER
   KEGG R04559

63. ATP diphosphate-lyase (cyclizing; 3',5'-cyclic-AMP-forming), EC 4.6.1.1
   ATP <-> diphosphate(3-) + 3',5'-cyclic AMP(1-)  (intracellular)
   Genes: MetaCyc_GI1X_266_MONOMER
   KEGG R00089

64. guanosine:phosphate alpha-D-ribosyltransferase, EC 2.4.2.1, 2.4.2.15
   guanine + alpha-D-ribose 1-phosphate(2-) <-> guanosine + phosphate  (intracellular)
   Genes: CDB402_0187 or MetaCyc_GI1X_198_MONOMER
   KEGG R02147

65. Adenosine:phosphate alpha-D-ribosyltransferase, EC 2.4.2.1, 2.4.2.28
   adenosine + phosphate <-> adenine + alpha-D-ribose 1-phosphate(2-)  (intracellular)
   Genes: CDB402_0187 or CDB402_1642
   KEGG R01561

66. Deoxyadenosine:orthophosphate ribosyltransferase, EC 2.4.2.1, 2.4.2.4
   adenine + 2-deoxy-alpha-D-ribose 1-phosphate(2-) <-> 2'-deoxyadenosine + phosphate  (intracellular)
   Genes: CDB402_0187
   KEGG R02557

67. D-Ribose 1,5-phosphomutase, EC 5.4.2.2, 5.4.2.7
   alpha-D-ribose 1-phosphate(2-) <-> D-ribose 5-phosphate  (intracellular)
   Genes: CDB402_1748
   KEGG R01057

68. ATP:D-ribose-5-phosphate diphosphotransferase, EC 2.7.6.1
   H(+) + AMP + 5-phosphoribosyl diphosphate <-> ATP + D-ribose 5-phosphate  (intracellular)
   Genes: CDB402_0782 or MetaCyc_GI1X_801_MONOMER
   KEGG R01049

69. ADP-ribose ribophosphohydrolase, EC 3.6.1.-, 3.6.1.13, 3.6.1.21, 3.6.1.53
   H2O + ADP-D-ribose <-> 2 H(+) + AMP + D-ribose 5-phosphate  (intracellular)
   Genes: CDB402_1095
   KEGG R01054

70. 1-(5-Phosphoribosyl)-5-amino-4-carboxyimidazole:L-aspartate ligase (ADP-forming), EC 6.3.2.6
   H(+) + (2S)-2-[5-amino-1-(5-O-phosphonato-beta-D-ribosyl)imidazole-4-carboxamido]succinate + ADP + phosphate <-> ATP + L-aspartate(1-) + 5-amino-1-(5-phosphonato-D-ribosyl)imidazole-4-carboxylate  (intracellular)
   Genes: CDB402_1794 or MetaCyc_GI1X_1841_MONOMER
   KEGG R04591

71. 5-carboxyamino-1-(5-phospho-D-ribosyl)imidazole carboxymutase, EC 5.4.99.18
   5-amino-1-(5-phosphonato-D-ribosyl)imidazole-4-carboxylate <-> 5-carboxylatoamino-1-(5-O-phosphonato-D-ribosyl)imidazole(3-)  (intracellular)
   Genes: CDB402_0578 or MetaCyc_GI1X_593_MONOMER
   KEGG R07405

72. ATP:ADP phosphatransferase, EC 2.4.2.12, 2.7.4.6, 3.6.4.10
   ATP + ADP <-> ATP + ADP  (intracellular)
   Genes: CDB402_1671 or CDB402_1458
   KEGG R00124

73. ATP:AMP phosphotransferase, EC 2.7.4.3
   AMP + ATP <-> 2 ADP  (intracellular)
   Genes: CDB402_0450 or MetaCyc_GI1X_467_MONOMER
   KEGG R00127

74. ATP:IDP phosphotransferase, EC 2.7.4.6
   H(+) + ATP + IDP <-> ITP(3-) + ADP  (intracellular)
   Genes: CDB402_1671
   KEGG R00722

75. guanosine 3'-diphosphate 5'-triphosphate 5'-phosphohydrolase, EC 3.6.1.11, 3.6.1.40
   2 H(+) + guanosine 3',5'-bis(diphosphate) + phosphate <-> H(+) + guanosine 3'-diphosphate 5'-triphosphate + H2O  (intracellular)
   Genes: CDB402_0307 or CDB402_0799
   KEGG R03409

76. ATP:GTP 3'-diphosphotransferase, EC 2.7.6.5
   H(+) + AMP + guanosine 3'-diphosphate 5'-triphosphate <-> ATP + GTP  (intracellular)
   Genes: CDB402_1266 or MetaCyc_GI1X_1295_MONOMER
   KEGG R00429

77. ATP:dIDP phosphotransferase, EC 2.7.4.6
   dIDP + ATP <-> dITP + ADP  (intracellular)
   Genes: CDB402_1671
   KEGG R03530

78. ATP:adenylylsulfate 3'-phosphotransferase, EC 2.7.1.25
   H(+) + 3'-phosphoadenosine-5'-phosphosulfate + ADP <-> adenosine 5'-phosphosulfate + ATP  (intracellular)
   Genes: CDB402_0713
   KEGG R00509

79. ATP phosphohydrolase, EC 3.6.3.6
   H2O + ATP <-> H(+) + ADP + phosphate  (intracellular)
   Genes: MetaCyc_GI1X_1185_MONOMER or MetaCyc_GI1X_920_MONOMER or MetaCyc_GI1X_1149_MONOMER or MetaCyc_GI1X_647_MONOMER or MetaCyc_GI1X_650_MONOMER
   KEGG R00086